Pathway: Peptidoglycan biosynthesis - Salmonella enterica subsp. enterica serovar Typhimurium D23580
KEGG pathway sev00550
Organism: Salmonella enterica subsp. enterica serovar Typhimurium D23580 (Prokaryotes > Bacteria > Enterobacteria > Salmonella)
Genes are placed on KEGG's reference pathway by orthology. The organism may not use every step.
Only part of this genome's gene assignments is listed here.
Class: Metabolism > Glycan biosynthesis and metabolism

Reactions
  UDP-N-acetyl-alpha-D-glucosamine => UDP-N-acetyl-3-(1-carboxyvinyl)-D-glucosamine. Phosphoenolpyruvate + UDP-N-acetyl-alpha-D-glucosamine <=> UDP-N-acetyl-3-(1-carboxyvinyl)-D-glucosamine + Orthophosphate (R00660, EC 2.5.1.7). Catalysed by UDP-N-acetylglucosamine 1-carboxyvinyltransferase: STMMW_33061.
  UDP-N-acetyl-3-(1-carboxyvinyl)-D-glucosamine => UDP-N-acetylmuramate. UDP-N-acetylmuramate + NAD+ <=> UDP-N-acetyl-3-(1-carboxyvinyl)-D-glucosamine + NADH + H+ (R03191, EC 1.3.1.98). Catalysed by UDP-N-acetylmuramate dehydrogenase: STMMW_40961.
  UDP-N-acetylmuramate => UDP-N-acetylmuramoyl-L-alanine. ATP + UDP-N-acetylmuramate + L-Alanine <=> ADP + Orthophosphate + UDP-N-acetylmuramoyl-L-alanine (R03193, EC 6.3.2.8). Catalysed by UDP-N-acetylmuramate--alanine ligase: STMMW_01351.
  UDP-N-acetylmuramoyl-L-alanine => UDP-N-acetylmuramoyl-L-alanyl-D-glutamate. ATP + UDP-N-acetylmuramoyl-L-alanine + D-Glutamate <=> ADP + Orthophosphate + UDP-N-acetylmuramoyl-L-alanyl-D-glutamate (R02783, EC 6.3.2.9). Catalysed by UDP-N-acetylmuramoylalanine--D-glutamate ligase: STMMW_01321.
  UDP-N-acetylmuramoyl-L-alanyl-gamma-D-glutamyl-L-lysine + D-Alanyl-D-alanine => UDPMurNAc(oyl-L-Ala-D-gamma-Glu-L-Lys-D-Ala-D-Ala). ATP + UDP-N-acetylmuramoyl-L-alanyl-gamma-D-glutamyl-L-lysine + D-Alanyl-D-alanine <=> ADP + Orthophosphate + UDPMurNAc(oyl-L-Ala-D-gamma-Glu-L-Lys-D-Ala-D-Ala) (R04573, EC 6.3.2.10). Catalysed by UDP-N-acetylmuramoyl-tripeptide--D-alanyl-D-alanine ligase: STMMW_01301.
  UDPMurNAc(oyl-L-Ala-D-gamma-Glu-L-Lys-D-Ala-D-Ala) + di-trans,poly-cis-Undecaprenyl phosphate => MurAc(oyl-L-Ala-D-gamma-Glu-L-Lys-D-Ala-D-Ala)-diphospho-undecaprenol. UDPMurNAc(oyl-L-Ala-D-gamma-Glu-L-Lys-D-Ala-D-Ala) + di-trans,poly-cis-Undecaprenyl phosphate <=> UMP + MurAc(oyl-L-Ala-D-gamma-Glu-L-Lys-D-Ala-D-Ala)-diphospho-undecaprenol (R05629, EC 2.7.8.13). Catalysed by phospho-N-acetylmuramoyl-pentapeptide-transferase: STMMW_01311.
  MurAc(oyl-L-Ala-D-gamma-Glu-L-Lys-D-Ala-D-Ala)-diphospho-undecaprenol => Undecaprenyl-diphospho-N-acetylmuramoyl-(N-acetylglucosamine)-L-alanyl-gamma-D-glutamyl-L-lysyl-D-alanyl-D-alanine. MurAc(oyl-L-Ala-D-gamma-Glu-L-Lys-D-Ala-D-Ala)-diphospho-undecaprenol + UDP-N-acetyl-alpha-D-glucosamine <=> Undecaprenyl-diphospho-N-acetylmuramoyl-(N-acetylglucosamine)-L-alanyl-gamma-D-glutamyl-L-lysyl-D-alanyl-D-alanine + UDP (R05662, EC 2.4.1.227). Catalysed by UDP-N-acetylglucosamine--N-acetylmuramyl-(pentapeptide) pyrophosphoryl-undecaprenol N-acetylglucosamine transferase: STMMW_01341.
  UDP-N-acetylmuramoyl-L-alanyl-D-glutamate => UDP-N-acetylmuramoyl-L-alanyl-gamma-D-glutamyl-meso-2,6-diaminopimelate. ATP + UDP-N-acetylmuramoyl-L-alanyl-D-glutamate + meso-2,6-Diaminoheptanedioate <=> ADP + Orthophosphate + UDP-N-acetylmuramoyl-L-alanyl-gamma-D-glutamyl-meso-2,6-diaminopimelate (R02788, EC 6.3.2.13). Catalysed by UDP-N-acetylmuramoyl-L-alanyl-D-glutamate--2,6-diaminopimelate ligase: STMMW_01291.
  UDP-N-acetylmuramoyl-L-alanyl-gamma-D-glutamyl-meso-2,6-diaminopimelate + D-Alanyl-D-alanine => UDP-N-acetylmuramoyl-L-alanyl-D-glutamyl-6-carboxy-L-lysyl-D-alanyl-D-alanine. ATP + UDP-N-acetylmuramoyl-L-alanyl-gamma-D-glutamyl-meso-2,6-diaminopimelate + D-Alanyl-D-alanine <=> ADP + Orthophosphate + UDP-N-acetylmuramoyl-L-alanyl-D-glutamyl-6-carboxy-L-lysyl-D-alanyl-D-alanine (R04617, EC 6.3.2.10). Catalysed by UDP-N-acetylmuramoyl-tripeptide--D-alanyl-D-alanine ligase: STMMW_01301.
  UDP-N-acetylmuramoyl-L-alanyl-D-glutamyl-6-carboxy-L-lysyl-D-alanyl-D-alanine + di-trans,poly-cis-Undecaprenyl phosphate => Undecaprenyl-diphospho-N-acetylmuramoyl-L-alanyl-D-glutamyl-meso-2,6-diaminopimeloyl-D-alanyl-D-alanine. UDP-N-acetylmuramoyl-L-alanyl-D-glutamyl-6-carboxy-L-lysyl-D-alanyl-D-alanine + di-trans,poly-cis-Undecaprenyl phosphate <=> UMP + Undecaprenyl-diphospho-N-acetylmuramoyl-L-alanyl-D-glutamyl-meso-2,6-diaminopimeloyl-D-alanyl-D-alanine (R05630, EC 2.7.8.13). Catalysed by phospho-N-acetylmuramoyl-pentapeptide-transferase: STMMW_01311.
  Undecaprenyl-diphospho-N-acetylmuramoyl-L-alanyl-D-glutamyl-meso-2,6-diaminopimeloyl-D-alanyl-D-alanine => Undecaprenyl-diphospho-N-acetylmuramoyl-(N-acetylglucosamine)-L-alanyl-D-glutamyl-meso-2,6-diaminopimeloyl-D-alanyl-D-alanine. Undecaprenyl-diphospho-N-acetylmuramoyl-L-alanyl-D-glutamyl-meso-2,6-diaminopimeloyl-D-alanyl-D-alanine + UDP-N-acetyl-alpha-D-glucosamine <=> Undecaprenyl-diphospho-N-acetylmuramoyl-(N-acetylglucosamine)-L-alanyl-D-glutamyl-meso-2,6-diaminopimeloyl-D-alanyl-D-alanine + UDP (R05032, EC 2.4.1.227). Catalysed by UDP-N-acetylglucosamine--N-acetylmuramyl-(pentapeptide) pyrophosphoryl-undecaprenol N-acetylglucosamine transferase: STMMW_01341.
  UDP-N-acetyl-3-(1-carboxyvinyl)-D-glucosamine => UDP-N-acetylmuramate. UDP-N-acetylmuramate + NADP+ <=> UDP-N-acetyl-3-(1-carboxyvinyl)-D-glucosamine + NADPH + H+ (R03192, EC 1.3.1.98). Catalysed by UDP-N-acetylmuramate dehydrogenase: STMMW_40961.
  D-Alanine <=> D-Alanyl-D-alanine. ATP + 2 D-Alanine <=> ADP + Orthophosphate + D-Alanyl-D-alanine (R01150, EC 6.3.2.4). Catalysed by D-alanine-D-alanine ligase: STMMW_01361, STMMW_04501.
  trans,trans-Farnesyl diphosphate => di-trans,poly-cis-Undecaprenyl diphosphate. trans,trans-Farnesyl diphosphate + 8 Isopentenyl diphosphate <=> di-trans,poly-cis-Undecaprenyl diphosphate + 8 Diphosphate (R06447, EC 2.5.1.31). Catalysed by undecaprenyl diphosphate synthase: STMMW_02271.
  di-trans,poly-cis-Undecaprenyl diphosphate => di-trans,poly-cis-Undecaprenyl phosphate. di-trans,poly-cis-Undecaprenyl diphosphate + H2O <=> di-trans,poly-cis-Undecaprenyl phosphate + Orthophosphate (R05627, EC 3.6.1.27). Catalysed by undecaprenyl-diphosphatase: STMMW_31661; undecaprenyl-diphosphatase: STMMW_09161.

Other genes on the map
  STMMW_01281: penicillin-binding protein 3 precursor [K03587; EC 3.4.16.4]
  STMMW_18281: penicillin-binding protein [K03587; EC 3.4.16.4]
  STMMW_01331: cell division protein FtsW [K03588; EC 2.4.99.28]
  STMMW_33251: monofunctional biosynthetic peptidoglycan transglycosylase [K03814; EC 2.4.99.28]
  STMMW_01961: penicillin-binding protein 1B [K05365; EC 2.4.99.28, 3.4.16.4]
  STMMW_34831: penicillin-binding protein 1A [K05366; EC 2.4.99.28, 3.4.16.4]
  STMMW_25481: penicillin-binding protein 1C [K05367; EC 2.4.99.28]
  STMMW_07051: penicillin-binding protein [K05515; EC 3.4.16.4]
  STMMW_18931: penicillin-binding protein [K05515; EC 3.4.16.4]
  STMMW_07021: D-alanine carboxypeptidase [K07258; EC 3.4.16.4]
  STMMW_09141: D-alanyl-D-alanine carboxypeptidase (penicillin-binding protein 6 precursor) [K07258; EC 3.4.16.4]
  STMMW_20921: penicillin-binding protein [K07258; EC 3.4.16.4]
  STMMW_32991: Penicillin-binding protein (D-alanyl-D-alanine carboxypeptidase) [K07259; EC 3.4.16.4, 3.4.21.-]
  STMMW_24971: putative exported protein [K21469; EC 3.4.16.4]
